A KEGG organism pathway
Organism: Procambarus clarkii (red swamp crayfish) (Eukaryotes > Animals > other Arthropods > Crustaceans)
Genes are placed on KEGG's reference pathway by orthology. The organism may not use every step.

Reaction sequence 1
Step 1: beta-D-Glucose 6-phosphate <=> D-Glucono-1,5-lactone 6-phosphate. beta-D-Glucose 6-phosphate + NADP+ <=> D-Glucono-1,5-lactone 6-phosphate + NADPH + H+ (R02736, EC 1.1.1.363, 1.1.1.49). Catalysed by glucose-6-phosphate 1-dehydrogenase: Zw (123773956). Alternatively: beta-D-Glucose 6-phosphate + NAD+ <=> D-Glucono-1,5-lactone 6-phosphate + NADH + H+ (R10907, EC 1.1.1.363). Catalysed by glucose-6-phosphate 1-dehydrogenase: Zw.
Step 2: D-Glucono-1,5-lactone 6-phosphate <=> 6-Phospho-D-gluconate. D-Glucono-1,5-lactone 6-phosphate + H2O <=> 6-Phospho-D-gluconate (R02035, EC 3.1.1.31). Catalysed by 6-phosphogluconolactonase: Pgls (123759912).
Step 3: 6-Phospho-D-gluconate <=> D-Ribulose 5-phosphate. 6-Phospho-D-gluconate + NADP+ <=> D-Ribulose 5-phosphate + CO2 + NADPH + H+ (R01528, EC 1.1.1.44). Catalysed by 6-phosphogluconate dehydrogenase: Pgd (123746917). Alternatively: 6-Phospho-D-gluconate + NAD+ <=> D-Ribulose 5-phosphate + CO2 + NADH + H+ (R10221, EC 1.1.1.343). Catalysed by 6-phosphogluconate dehydrogenase: Pgd.

Reaction sequence 2
Step 1: D-Fructose 6-phosphate + D-Glyceraldehyde 3-phosphate <=> D-Erythrose 4-phosphate + D-Xylulose 5-phosphate (R01067, EC 2.2.1.1). Catalysed by transketolase: 123767713.
Step 2: D-Erythrose 4-phosphate + D-Fructose 6-phosphate <=> Sedoheptulose 7-phosphate + D-Glyceraldehyde 3-phosphate. Sedoheptulose 7-phosphate + D-Glyceraldehyde 3-phosphate <=> D-Erythrose 4-phosphate + D-Fructose 6-phosphate (R08575, EC 2.2.1.2). Catalysed by transaldolase: Taldo (123763185).
Step 3: Sedoheptulose 7-phosphate + D-Glyceraldehyde 3-phosphate <=> D-Ribose 5-phosphate + D-Xylulose 5-phosphate (R01641, EC 2.2.1.1). Catalysed by transketolase: 123767713.
Step 4: D-Xylulose 5-phosphate <=> D-Ribulose 5-phosphate. D-Ribulose 5-phosphate <=> D-Xylulose 5-phosphate (R01529, EC 5.1.3.1). Catalysed by ribulose-phosphate 3-epimerase: Rpe (123757214).
Step 5: D-Ribulose 5-phosphate <=> D-Ribose 5-phosphate. D-Ribose 5-phosphate <=> D-Ribulose 5-phosphate (R01056, EC 5.3.1.6). Catalysed by ribose 5-phosphate isomerase A: Rpi (123764301).

Reaction sequence 3 (genes listed for only part of it)
Step 1: CO2 + D-Ribulose 1,5-bisphosphate <=> 3-Phospho-D-glycerate. Reaction R00024. No gene is listed for this step.
Step 2: 3-Phospho-D-glycerate <=> 3-Phospho-D-glyceroyl phosphate. ATP + 3-Phospho-D-glycerate <=> ADP + 3-Phospho-D-glyceroyl phosphate (R01512, EC 2.7.2.3). Catalysed by phosphoglycerate kinase: Pgk (123765224).
Step 3: 3-Phospho-D-glyceroyl phosphate <=> D-Glyceraldehyde 3-phosphate. D-Glyceraldehyde 3-phosphate + Orthophosphate + NAD+ <=> 3-Phospho-D-glyceroyl phosphate + NADH + H+ (R01061, EC 1.2.1.12). Catalysed by glyceraldehyde 3-phosphate dehydrogenase (phosphorylating): 123763002, 138350777.
Step 4: D-Glyceraldehyde 3-phosphate <=> Glycerone phosphate. Reaction R01015. No gene is listed for this step.
Step 5: D-Glyceraldehyde 3-phosphate + Glycerone phosphate <=> D-Fructose 1,6-bisphosphate. D-Fructose 1,6-bisphosphate <=> Glycerone phosphate + D-Glyceraldehyde 3-phosphate (R01068, EC 4.1.2.13). Catalysed by fructose-bisphosphate aldolase, class I: Ald1 (123768116), 123768117.
Step 6: D-Fructose 1,6-bisphosphate <=> D-Fructose 6-phosphate. D-Fructose 1,6-bisphosphate + H2O <=> D-Fructose 6-phosphate + Orthophosphate (R00762, EC 3.1.3.11). Catalysed by fructose-1,6-bisphosphatase I: fbp (123760072).
Step 7: D-Fructose 6-phosphate + D-Glyceraldehyde 3-phosphate <=> D-Erythrose 4-phosphate + D-Xylulose 5-phosphate. Reaction R01067 (123767713), as in step 1 of reaction sequence 2.
Step 8: D-Erythrose 4-phosphate + Glycerone phosphate <=> Sedoheptulose 1,7-bisphosphate. Sedoheptulose 1,7-bisphosphate <=> Glycerone phosphate + D-Erythrose 4-phosphate (R01829, EC 4.1.2.13). Catalysed by fructose-bisphosphate aldolase, class I: Ald1, 123768117.
Step 9: From the product of step 7: D-Erythrose 4-phosphate + D-Fructose 6-phosphate <=> Sedoheptulose 7-phosphate + D-Glyceraldehyde 3-phosphate. Reaction R08575 (Taldo), as in step 2 of reaction sequence 2.
Step 10: From the product of step 8: Sedoheptulose 1,7-bisphosphate <=> Sedoheptulose 7-phosphate. Reaction R01845. No gene is listed for this step.
Step 11: Sedoheptulose 7-phosphate + D-Glyceraldehyde 3-phosphate <=> D-Ribose 5-phosphate + D-Xylulose 5-phosphate. Reaction R01641 (123767713), as in step 3 of reaction sequence 2.
Step 12: D-Ribose 5-phosphate <=> D-Ribulose 5-phosphate. Reaction R01056 (Rpi), as in step 5 of reaction sequence 2.
Step 13: From the product of step 11: D-Xylulose 5-phosphate <=> D-Ribulose 5-phosphate. Reaction R01529 (Rpe), as in step 4 of reaction sequence 2.
Step 14: D-Ribulose 5-phosphate <=> D-Ribulose 1,5-bisphosphate. Reaction R01523. No gene is listed for this step.

Further reactions
Acetyl-CoA <=> Malonyl-CoA. ATP + Acetyl-CoA + HCO3- <=> ADP + Orthophosphate + Malonyl-CoA (R00742, EC 6.4.1.2). Catalysed by acetyl-CoA carboxylase / biotin carboxylase 1: ACC (123755947).
3-Hydroxypropionyl-CoA <=> Propenoyl-CoA. 3-Hydroxypropionyl-CoA <=> Propenoyl-CoA + H2O (R03045, EC 4.2.1.17). Catalysed by enoyl-CoA hydratase: 123763246, 123767319; enoyl-CoA hydratase / long-chain 3-hydroxyacyl-CoA dehydrogenase: Mtpalpha (123757303).
Propanoyl-CoA <=> (S)-Methylmalonyl-CoA. ATP + Propanoyl-CoA + HCO3- <=> ADP + Orthophosphate + (S)-Methylmalonyl-CoA (R01859, EC 6.4.1.3). Catalysed by propionyl-CoA carboxylase alpha subunit: 123764293; propionyl-CoA carboxylase beta subunit: 123772161.
(S)-Methylmalonyl-CoA <=> (R)-Methylmalonyl-CoA. (R)-Methylmalonyl-CoA <=> (S)-Methylmalonyl-CoA (R02765, EC 5.1.99.1). Catalysed by methylmalonyl-CoA/ethylmalonyl-CoA epimerase: 123758769.
(R)-Methylmalonyl-CoA <=> Succinyl-CoA (R00833, EC 5.4.99.2). Catalysed by methylmalonyl-CoA mutase: 123772408.
Succinate <=> Fumarate. Quinone + Succinate <=> Hydroquinone + Fumarate (R02164, EC 1.3.5.1). Catalysed by succinate dehydrogenase (ubiquinone) iron-sulfur subunit: 123761065; succinate dehydrogenase (ubiquinone) cytochrome b560 subunit: 123766244; succinate dehydrogenase (ubiquinone) membrane anchor subunit: SdhD (123762729).
Fumarate <=> (S)-Malate. (S)-Malate <=> Fumarate + H2O (R01082, EC 4.2.1.2). Catalysed by fumarate hydratase, class II: 123753926.
Crotonoyl-CoA <=> (S)-3-Hydroxybutanoyl-CoA. (S)-3-Hydroxybutanoyl-CoA <=> Crotonoyl-CoA + H2O (R03026, EC 4.2.1.17). Catalysed by enoyl-CoA hydratase: 123763246, 123767319; enoyl-CoA hydratase / long-chain 3-hydroxyacyl-CoA dehydrogenase: Mtpalpha.
(S)-3-Hydroxybutanoyl-CoA <=> Acetoacetyl-CoA. (S)-3-Hydroxybutanoyl-CoA + NAD+ <=> Acetoacetyl-CoA + NADH + H+ (R01975, EC 1.1.1.35). Catalysed by 3-hydroxyacyl-CoA dehydrogenase: 123759680.
Acetoacetyl-CoA <=> Acetyl-CoA. 2 Acetyl-CoA <=> CoA + Acetoacetyl-CoA (R00238, EC 2.3.1.9). Catalysed by acetyl-CoA C-acetyltransferase: Acat2 (123746714), Acat1 (123771629).
Pyruvate <=> Oxaloacetate. ATP + Pyruvate + HCO3- <=> ADP + Orthophosphate + Oxaloacetate (R00344, EC 6.4.1.1). Catalysed by pyruvate carboxylase: PCB (123765429).
Oxaloacetate <=> (S)-Malate. (S)-Malate + NAD+ <=> Oxaloacetate + NADH + H+ (R00342, EC 1.1.1.37). Catalysed by malate dehydrogenase: Mdh1 (123746835); malate dehydrogenase: Mdh2 (123767656).
2-Oxoglutarate <=> Isocitrate. Isocitrate + NADP+ <=> 2-Oxoglutarate + CO2 + NADPH + H+ (R00267, EC 1.1.1.42). Catalysed by isocitrate dehydrogenase: 123758244, Idh (123758315).
Isocitrate <=> cis-Aconitate. Isocitrate <=> cis-Aconitate + H2O (R01900, EC 4.2.1.3). Catalysed by aconitate hydratase: 123745638.
cis-Aconitate <=> Citrate. Citrate <=> cis-Aconitate + H2O (R01325, EC 4.2.1.3). Catalysed by aconitate hydratase: 123745638.
Citrate <=> Acetyl-CoA. ATP + Citrate + CoA <=> ADP + Orthophosphate + Acetyl-CoA + Oxaloacetate (R00352, EC 2.3.3.8). Catalysed by ATP citrate (pro-S)-lyase: ATPCL (123767574).
(2S)-Ethylmalonyl-CoA <=> (2R)-Ethylmalonyl-CoA (R09979, EC 5.1.99.1). Catalysed by methylmalonyl-CoA/ethylmalonyl-CoA epimerase: 123758769.
Oxaloacetate + Acetyl-CoA <=> Citrate. Citrate + CoA <=> Acetyl-CoA + H2O + Oxaloacetate (R00351, EC 2.3.3.1). Catalysed by citrate synthase: kdn (123756769).
Isocitrate <=> Oxalosuccinate. Isocitrate + NADP+ <=> Oxalosuccinate + NADPH + H+ (R01899, EC 1.1.1.42). Catalysed by isocitrate dehydrogenase: 123758244, Idh.
Oxalosuccinate <=> 2-Oxoglutarate. Oxalosuccinate <=> 2-Oxoglutarate + CO2 (R00268, EC 1.1.1.42). Catalysed by isocitrate dehydrogenase: 123758244, Idh.
2-Oxoglutarate <=> L-Glutamate. L-Glutamate + NADP+ + H2O <=> 2-Oxoglutarate + Ammonia + NADPH + H+ (R00248, EC 1.4.1.3). Catalysed by glutamate dehydrogenase (NAD(P)+): Gdh (123773685).
Glutaryl-CoA <=> Crotonoyl-CoA. Glutaryl-CoA + Electron-transferring flavoprotein <=> Crotonoyl-CoA + Reduced electron-transferring flavoprotein + CO2 (R02488, EC 1.3.8.6). Catalysed by glutaryl-CoA dehydrogenase: 123754368.
L-2-Aminoadipate <=> 2-Oxoadipate. L-2-Aminoadipate + 2-Oxoglutarate <=> 2-Oxoadipate + L-Glutamate (R01939, EC 2.6.1.39). Catalysed by kynurenine/2-aminoadipate aminotransferase: 123757397, 123757609, 123757627.
Glycine <=> L-Serine. 5,10-Methylenetetrahydrofolate + Glycine + H2O <=> Tetrahydrofolate + L-Serine (R00945, EC 2.1.2.1). Catalysed by glycine hydroxymethyltransferase: Shmt (123759016), 123775367.
L-Serine <=> Hydroxypyruvate. L-Serine + Glyoxylate <=> Hydroxypyruvate + Glycine (R00588, EC 2.6.1.45). Catalysed by alanine-glyoxylate transaminase / serine-glyoxylate transaminase / serine-pyruvate transaminase: Agxt (123753964).
D-Glycerate <=> 2-Phospho-D-glycerate. D-Glycerate + ATP <=> 2-Phospho-D-glycerate + ADP (R08572, EC 2.7.1.165). Catalysed by glycerate 2-kinase: 123759630.
alpha-D-Glucose 6-phosphate <=> beta-D-Glucose 6-phosphate (R02739, EC 5.1.3.15). Catalysed by glucose-6-phosphate 1-epimerase: 123760053.
5-Carboxy-2-pentenoyl-CoA <=> (3S)-3-Hydroxyadipyl-CoA. 5-Carboxy-2-pentenoyl-CoA + H2O <=> (3S)-3-Hydroxyadipyl-CoA (R06942, EC 4.2.1.17). Catalysed by enoyl-CoA hydratase: 123763246, 123767319; enoyl-CoA hydratase / long-chain 3-hydroxyacyl-CoA dehydrogenase: Mtpalpha.
(3S)-3-Hydroxyadipyl-CoA <=> 3-Oxoadipyl-CoA. (3S)-3-Hydroxyadipyl-CoA + NAD+ <=> 3-Oxoadipyl-CoA + NADH + H+ (R06941, EC 1.1.1.35). Catalysed by 3-hydroxyacyl-CoA dehydrogenase: 123759680.
Oxaloacetate <=> L-Aspartate. L-Aspartate + 2-Oxoglutarate <=> Oxaloacetate + L-Glutamate (R00355, EC 2.6.1.1). Catalysed by aspartate aminotransferase, cytoplasmic: Got1 (123745787); aspartate aminotransferase, mitochondrial: Got2 (123757910).
Pyruvate <=> L-Alanine. L-Alanine + 2-Oxoglutarate <=> Pyruvate + L-Glutamate (R00258, EC 2.6.1.2). Catalysed by alanine transaminase: 123757118.
Acetate <=> Acetyl-CoA. ATP + Acetate + CoA <=> AMP + Diphosphate + Acetyl-CoA (R00235, EC 6.2.1.1). Catalysed by acetyl-CoA synthetase: 123747158, AcCoAS (123768512), 138362990.
Formate + Tetrahydrofolate <=> 10-Formyltetrahydrofolate. Tetrahydrofolate + Formate + ATP <=> ADP + Orthophosphate + 10-Formyltetrahydrofolate (R00943, EC 6.3.4.3). Catalysed by methylenetetrahydrofolate dehydrogenase (NADP+) / methenyltetrahydrofolate cyclohydrolase / formyltetrahydrofolate synthetase: pug (123761672).
10-Formyltetrahydrofolate <=> 5,10-Methenyltetrahydrofolate. 5,10-Methenyltetrahydrofolate + H2O <=> 10-Formyltetrahydrofolate + H+ (R01655, EC 3.5.4.9). Catalysed by methylenetetrahydrofolate dehydrogenase (NADP+) / methenyltetrahydrofolate cyclohydrolase / formyltetrahydrofolate synthetase: pug.
5,10-Methenyltetrahydrofolate <=> 5,10-Methylenetetrahydrofolate. 5,10-Methylenetetrahydrofolate + NADP+ <=> 5,10-Methenyltetrahydrofolate + NADPH (R01220, EC 1.5.1.5). Catalysed by methylenetetrahydrofolate dehydrogenase (NADP+) / methenyltetrahydrofolate cyclohydrolase / formyltetrahydrofolate synthetase: pug.
(2R)-3-Sulfolactate <=> 3-Sulfopyruvate. (2R)-3-Sulfolactate + NAD+ <=> 3-Sulfopyruvate + NADH + H+ (R07136, EC 1.1.1.37). Catalysed by malate dehydrogenase: Mdh1; malate dehydrogenase: Mdh2.
3-Oxopropanoate <=> Acetyl-CoA. 3-Oxopropanoate + CoA + NAD+ <=> Acetyl-CoA + CO2 + NADH + H+ (R00705, EC 1.2.1.18, 1.2.1.27). Catalysed by malonate-semialdehyde dehydrogenase (acetylating) / methylmalonate-semialdehyde dehydrogenase: 123755368.
3-Oxopropanoate <=> Acetyl-CoA. 3-Oxopropanoate + CoA + NADP+ <=> Acetyl-CoA + CO2 + NADPH + H+ (R00706, EC 1.2.1.18). Catalysed by malonate-semialdehyde dehydrogenase (acetylating) / methylmalonate-semialdehyde dehydrogenase: 123755368.
Glycerone <=> Glycerone phosphate. ATP + Glycerone <=> ADP + Glycerone phosphate (R01011, EC 2.7.1.29). Catalysed by triose/dihydroxyacetone kinase / FAD-AMP lyase (cyclizing): 123764503.
D-Fructose 6-phosphate <=> D-Fructose 1,6-bisphosphate. ATP + D-Fructose 6-phosphate <=> ADP + D-Fructose 1,6-bisphosphate (R00756, EC 2.7.1.11). Catalysed by 6-phosphofructokinase 1: Pfk (123771962).
(S)-Malate <=> Pyruvate + CO2. (S)-Malate + NADP+ <=> Pyruvate + CO2 + NADPH + H+ (R00216, EC 1.1.1.40). Catalysed by malate dehydrogenase (oxaloacetate-decarboxylating)(NADP+): Men-b (123764031).
Sulfate <=> Adenylyl sulfate. ATP + Sulfate <=> Diphosphate + Adenylyl sulfate (R00529, EC 2.7.7.4). Catalysed by 3'-phosphoadenosine 5'-phosphosulfate synthase: Papss (123767919).
Adenylyl sulfate <=> 3'-Phosphoadenylyl sulfate. ATP + Adenylyl sulfate <=> ADP + 3'-Phosphoadenylyl sulfate (R00509, EC 2.7.1.25). Catalysed by 3'-phosphoadenosine 5'-phosphosulfate synthase: Papss.
Acetaldehyde <=> Acetate. Acetaldehyde + NAD+ + H2O <=> Acetate + NADH + H+ (R00710, EC 1.2.1.3). Catalysed by aldehyde dehydrogenase (NAD+): 123747085, 123755962, Aldh (123763709), 138358911; aldehyde dehydrogenase family 9 member A1: 123767126; aldehyde dehydrogenase family 7 member A1: Aldh7A1 (123760306).
Acetaldehyde <=> Acetate. Acetaldehyde + NADP+ + H2O <=> Acetate + NADPH + H+ (R00711, EC 1.2.1.5). Catalysed by aldehyde dehydrogenase (NAD(P)+): Aldh-III (123773017).
Glycolate <=> Glyoxylate. Glycolate + Oxygen <=> Glyoxylate + Hydrogen peroxide (R00475, EC 1.1.3.15). Catalysed by (S)-2-hydroxy-acid oxidase: Hao (123774807).
Succinate <=> Succinyl-CoA. ITP + Succinate + CoA <=> IDP + Orthophosphate + Succinyl-CoA (R00727, EC 6.2.1.4). Catalysed by succinyl-CoA synthetase alpha subunit: Scsalpha1 (123768109); succinyl-CoA synthetase beta subunit: ScsbetaA (123767887), ScsbetaG (123773961).
Fumarate + Acetoacetate <=> 4-Fumarylacetoacetate. Acetoacetate + Fumarate <=> 4-Fumarylacetoacetate + H2O (R01364, EC 3.7.1.2). Catalysed by fumarylacetoacetase: Faa (123767708).
Pyruvate <=> Phosphoenolpyruvate. ATP + Pyruvate <=> ADP + Phosphoenolpyruvate (R00200, EC 2.7.1.40). Catalysed by pyruvate kinase: 123767987.
Pyruvate <=> Acetyl-CoA. Pyruvate + CoA + NAD+ <=> Acetyl-CoA + CO2 + NADH + H+ (R00209, EC 1.2.1.104). Catalysed by pyruvate dehydrogenase E1 component subunit alpha: 123756451; pyruvate dehydrogenase E1 component subunit beta: Pdhb (123754347); dihydrolipoyl dehydrogenase: 123755148; pyruvate dehydrogenase E2 component (dihydrolipoyllysine-residue acetyltransferase): muc (123747017).
Succinate semialdehyde <=> Succinate. Succinate semialdehyde + NAD+ + H2O <=> Succinate + NADH + H+ (R00713, EC 1.2.1.24). Catalysed by succinate-semialdehyde dehydrogenase: Ssadh (123765840), 123767979.
Oxaloacetate <=> Phosphoenolpyruvate. GTP + Oxaloacetate <=> GDP + Phosphoenolpyruvate + CO2 (R00431, EC 4.1.1.32). Catalysed by phosphoenolpyruvate carboxykinase (GTP): 123746334, 123746335, 123746336, 123746337.
Oxaloacetate <=> Phosphoenolpyruvate. ITP + Oxaloacetate <=> IDP + Phosphoenolpyruvate + CO2 (R00726, EC 4.1.1.32). Catalysed by phosphoenolpyruvate carboxykinase (GTP): 123746334, 123746335, 123746336, 123746337.
L-Glutamate <=> L-Glutamine. 2 L-Glutamate + NAD+ <=> L-Glutamine + 2-Oxoglutarate + NADH + H+ (R00093, EC 1.4.1.14). Catalysed by glutamate synthase (NADH): 123755771.
L-Glutamate <=> 2-Oxoglutarate. L-Glutamate + NAD+ + H2O <=> 2-Oxoglutarate + Ammonia + NADH + H+ (R00243, EC 1.4.1.3). Catalysed by glutamate dehydrogenase (NAD(P)+): Gdh.
2-Oxoglutarate <=> Succinyl-CoA. 2-Oxoglutarate + CoA + NAD+ <=> Succinyl-CoA + CO2 + NADH + H+ (R08549, EC 1.2.1.105). Catalysed by 2-oxoglutarate dehydrogenase E1 component: Ogdh (123758805); dihydrolipoyl dehydrogenase: 123755148; 2-oxoglutarate dehydrogenase E2 component (dihydrolipoamide succinyltransferase): 123772716.
L-Glutamate <=> 4-Aminobutanoate. L-Glutamate <=> 4-Aminobutanoate + CO2 (R00261, EC 4.1.1.15). Catalysed by glutamate decarboxylase: Gad1 (123771332).
4-Aminobutanoate <=> Succinate semialdehyde. 4-Aminobutanoate + 2-Oxoglutarate <=> Succinate semialdehyde + L-Glutamate (R01648, EC 2.6.1.19). Catalysed by 4-aminobutyrate aminotransferase / (S)-3-amino-2-methylpropionate transaminase: Gabat (123757844).
L-Glutamate <=> L-Glutamyl-tRNA(Glu). tRNA(Glu) + L-Glutamate + ATP <=> L-Glutamyl-tRNA(Glu) + Diphosphate + AMP (R05578, EC 6.1.1.17). Catalysed by glutamyl-tRNA synthetase: GluRS-m (123758744); bifunctional glutamyl/prolyl-tRNA synthetase: 123767151.
5-Aminolevulinate <=> Porphobilinogen. 2 5-Aminolevulinate <=> Porphobilinogen + 2 H2O (R00036, EC 4.2.1.24). Catalysed by porphobilinogen synthase: Pbgs (123772385).
Porphobilinogen <=> Hydroxymethylbilane. 4 Porphobilinogen + H2O <=> Hydroxymethylbilane + 4 Ammonia (R00084, EC 2.5.1.61). Catalysed by hydroxymethylbilane synthase: Hmbs (123766448).
Hydroxymethylbilane <=> Uroporphyrinogen III. Hydroxymethylbilane <=> Uroporphyrinogen III + H2O (R03165, EC 4.2.1.75). Catalysed by uroporphyrinogen-III synthase: 123759638.
Isocitrate <=> 2-Oxoglutarate. Isocitrate + NAD+ <=> 2-Oxoglutarate + CO2 + NADH + H+ (R00709, EC 1.1.1.41). Catalysed by isocitrate dehydrogenase (NAD+): Idh3a (123746711), Idh3g (123761612), Idh3b (123766401).
3-Phospho-D-glycerate <=> 3-Phosphonooxypyruvate. 3-Phospho-D-glycerate + NAD+ <=> 3-Phosphonooxypyruvate + NADH + H+ (R01513, EC 1.1.1.95). Catalysed by D-3-phosphoglycerate dehydrogenase / 2-oxoglutarate reductase: 123764268.
D-Ribose 5-phosphate <=> 5-Phospho-alpha-D-ribose 1-diphosphate. ATP + D-Ribose 5-phosphate <=> AMP + 5-Phospho-alpha-D-ribose 1-diphosphate (R01049, EC 2.7.6.1). Catalysed by ribose-phosphate pyrophosphokinase: Prps (123744993).
L-Pipecolate <=> (S)-2,3,4,5-Tetrahydropyridine-2-carboxylate. L-Pipecolate + Oxygen <=> (S)-2,3,4,5-Tetrahydropyridine-2-carboxylate + Hydrogen peroxide (R02204, EC 1.5.3.7). Catalysed by sarcosine oxidase / L-pipecolate oxidase: 123772393.
L-2-Aminoadipate 6-semialdehyde <=> L-2-Aminoadipate. L-2-Aminoadipate 6-semialdehyde + NAD+ + H2O <=> L-2-Aminoadipate + NADH + H+ (R03102, EC 1.2.1.31). Catalysed by aldehyde dehydrogenase family 7 member A1: Aldh7A1.
L-2-Aminoadipate 6-semialdehyde <=> L-2-Aminoadipate. L-2-Aminoadipate 6-semialdehyde + NADP+ + H2O <=> L-2-Aminoadipate + NADPH + H+ (R03103, EC 1.2.1.31). Catalysed by aldehyde dehydrogenase family 7 member A1: Aldh7A1.
L-Serine <=> 5,10-Methylenetetrahydromethanopterin. L-Serine + 5,6,7,8-Tetrahydromethanopterin <=> 5,10-Methylenetetrahydromethanopterin + Glycine + H2O (R09099, EC 2.1.2.1). Catalysed by glycine hydroxymethyltransferase: Shmt, 123775367.
2-Phospho-D-glycerate <=> 3-Phospho-D-glycerate (R01518, EC 5.4.2.11). Catalysed by 2,3-bisphosphoglycerate-dependent phosphoglycerate mutase: 123758415.
Homogentisate <=> 4-Maleylacetoacetate. Homogentisate + Oxygen <=> 4-Maleylacetoacetate (R02519, EC 1.13.11.5). Catalysed by homogentisate 1,2-dioxygenase: hgo (123752181).
4-Maleylacetoacetate <=> 4-Fumarylacetoacetate (R03181, EC 5.2.1.2). Catalysed by maleylacetoacetate isomerase: 123746718.
3-Fumarylpyruvate <=> Fumarate + Pyruvate. 3-Fumarylpyruvate + H2O <=> Fumarate + Pyruvate (R01085, EC 3.7.1.5). Catalysed by acylpyruvate hydrolase: 123774318.
S-(Hydroxymethyl)glutathione <=> S-Formylglutathione. S-(Hydroxymethyl)glutathione + NAD+ <=> S-Formylglutathione + NADH + H+ (R06983, EC 1.1.1.284). Catalysed by S-(hydroxymethyl)glutathione dehydrogenase / alcohol dehydrogenase: Fdh (123770288).
S-Formylglutathione <=> Formate. S-Formylglutathione + H2O <=> Formate + Glutathione (R00527, EC 3.1.2.12). Catalysed by S-formylglutathione hydrolase: 123745798.
5-Methyltetrahydrofolate <=> 5,10-Methylenetetrahydrofolate. 5-Methyltetrahydrofolate + NADP+ <=> 5,10-Methylenetetrahydrofolate + NADPH + H+ (R01224, EC 1.5.1.53). Catalysed by methylenetetrahydrofolate reductase (NADPH): 123760246.
Xanthine <=> Urate. Xanthine + NAD+ + H2O <=> Urate + NADH + H+ (R02103, EC 1.17.1.4). Catalysed by xanthine dehydrogenase/oxidase: 123760653, 123761435, 123764494, 123769025.
Urate <=> 5-Hydroxyisourate. Urate + Oxygen + H2O <=> 5-Hydroxyisourate + Hydrogen peroxide (R02106, EC 1.7.3.3). Catalysed by urate oxidase: Uro (123762554).
5-Hydroxyisourate <=> 5-Hydroxy-2-oxo-4-ureido-2,5-dihydro-1H-imidazole-5-carboxylate. 5-Hydroxyisourate + H2O <=> 5-Hydroxy-2-oxo-4-ureido-2,5-dihydro-1H-imidazole-5-carboxylate (R06601, EC 3.5.2.17). Catalysed by 5-hydroxyisourate hydrolase: 123754902.
(S)-Allantoin <=> Allantoate. (S)-Allantoin + H2O <=> Allantoate (R02425, EC 3.5.2.5). Catalysed by allantoinase: 123758075.
Allantoate <=> (S)-Ureidoglycolate + Urea. Allantoate + H2O <=> (S)-Ureidoglycolate + Urea (R02422, EC 3.5.3.4). Catalysed by allantoicase: 123773984.
Ammonia <=> L-Glutamine. ATP + L-Glutamate + Ammonia <=> ADP + Orthophosphate + L-Glutamine (R00253, EC 6.3.1.2). Catalysed by glutamine synthetase: 123753391.
1,3,7-Trimethyluric acid <=> 3,6,8-Trimethylallantoin. 1,3,7-Trimethyluric acid + Oxygen + 2 H2O <=> 3,6,8-Trimethylallantoin + CO2 + Hydrogen peroxide (R07981, EC 1.7.3.3). Catalysed by urate oxidase: Uro.
3'-Phosphoadenylyl sulfate <=> Adenylyl sulfate. 3'-Phosphoadenylyl sulfate + H2O <=> Adenylyl sulfate + Orthophosphate (R00508, EC 3.1.3.7). Catalysed by 3'(2'), 5'-bisphosphate nucleotidase: 123769255; Golgi-resident PAP phosphatase: 123747169.
Sulfite <=> Sulfate. Sulfite + Oxygen + H2O <=> Sulfate + Hydrogen peroxide (R00533, EC 1.8.3.1). Catalysed by sulfite oxidase: shop (123764352).
Hydrogen sulfide <=> S-Sulfanylglutathione. Hydrogen sulfide + Glutathione + Quinone <=> S-Sulfanylglutathione + Hydroquinone (R11929, EC 1.8.5.8). Catalysed by eukaryotic sulfide quinone oxidoreductase: Sqor (123769225).
Methanethiol <=> Hydrogen sulfide. Methanethiol + Oxygen + H2O <=> Hydrogen sulfide + Formaldehyde + Hydrogen peroxide (R01851, EC 1.8.3.4). Catalysed by methanethiol oxidase: 123764354.
D-Glucose 1-phosphate <=> UDP-glucose. UTP + D-Glucose 1-phosphate <=> Diphosphate + UDP-glucose (R00289, EC 2.7.7.9). Catalysed by UTP--glucose-1-phosphate uridylyltransferase: 123745282.
UDP-glucose <=> UDP-glucuronate. UDP-glucose + H2O + 2 NAD+ <=> UDP-glucuronate + 2 NADH + 2 H+ (R00286, EC 1.1.1.22). Catalysed by UDPglucose 6-dehydrogenase: sgl (123763983).
O-Phospho-L-serine <=> L-Serine. O-Phospho-L-serine + H2O <=> L-Serine + Orthophosphate (R00582, EC 3.1.3.3). Catalysed by phosphoserine phosphatase: aay (123772454).
Ethanol <=> Acetaldehyde. Ethanol + NADP+ <=> Acetaldehyde + NADPH + H+ (R00746, EC 1.1.1.2). Catalysed by alcohol dehydrogenase (NADP+): 123747821, 123749832, 123758326, 123758327, 123768500.
Ethanol <=> Acetaldehyde. Ethanol + NAD+ <=> Acetaldehyde + NADH + H+ (R00754, EC 1.1.1.1). Catalysed by S-(hydroxymethyl)glutathione dehydrogenase / alcohol dehydrogenase: Fdh.
D-Fructose <=> D-Fructose 1-phosphate. ATP + D-Fructose <=> ADP + D-Fructose 1-phosphate (R00866, EC 2.7.1.3). Catalysed by ketohexokinase: 123747357.
D-Fructose 1-phosphate <=> Glycerone phosphate. D-Fructose 1-phosphate <=> Glycerone phosphate + D-Glyceraldehyde (R02568, EC 4.1.2.13). Catalysed by fructose-bisphosphate aldolase, class I: Ald1, 123768117.
alpha-D-Glucose <=> beta-D-Glucose (R01602, EC 5.1.3.3). Catalysed by aldose 1-epimerase: 123770188.
D-Glucono-1,5-lactone <=> D-Gluconic acid. D-Glucono-1,5-lactone + H2O <=> D-Gluconic acid (R01519, EC 3.1.1.17). Catalysed by gluconolactonase: 123752442, 123771283.
beta-D-Glucose <=> beta-D-Glucose 6-phosphate. ATP + beta-D-Glucose <=> ADP + beta-D-Glucose 6-phosphate (R01600, EC 2.7.1.1). Catalysed by hexokinase: 123769781, Hex-A (123773392).
beta-D-Glucose <=> beta-D-Glucose 6-phosphate. beta-D-Glucose + ADP <=> beta-D-Glucose 6-phosphate + AMP (R09086, EC 2.7.1.147). Catalysed by ADP-dependent glucokinase: 123756351.
alpha-D-Glucose <=> alpha-D-Glucose 6-phosphate. ATP + alpha-D-Glucose <=> ADP + alpha-D-Glucose 6-phosphate (R01786, EC 2.7.1.1). Catalysed by hexokinase: 123769781, Hex-A.
alpha-D-Glucose <=> alpha-D-Glucose 6-phosphate. alpha-D-Glucose + ADP <=> alpha-D-Glucose 6-phosphate + AMP (R09085, EC 2.7.1.147). Catalysed by ADP-dependent glucokinase: 123756351.
D-Glucose 1-phosphate <=> alpha-D-Glucose 6-phosphate (R00959, EC 5.4.2.2). Catalysed by phosphoglucomutase: Pgm1 (123766138); phosphoglucomutase / phosphopentomutase: 123752156.
Butanoyl-CoA <=> Crotonoyl-CoA. Butanoyl-CoA + FAD <=> FADH2 + Crotonoyl-CoA (R01175, EC 1.3.8.1). Catalysed by butyryl-CoA dehydrogenase: Arc42 (123759710).
Benzoyl phosphate <=> Benzoate. Benzoyl phosphate + H2O <=> Benzoate + Orthophosphate (R01421, EC 3.6.1.7). Catalysed by acylphosphatase: 123759452, 123771453.
D-Glucuronate <=> D-Glucuronate 1-phosphate. ATP + D-Glucuronate <=> ADP + D-Glucuronate 1-phosphate (R01476, EC 2.7.1.43). Catalysed by glucuronokinase: 123745655.
Pyridoxamine <=> Pyridoxal. Pyridoxamine + H2O + Oxygen <=> Pyridoxal + Ammonia + Hydrogen peroxide (R01710, EC 1.4.3.5). Catalysed by pyridoxamine 5'-phosphate oxidase: 123771062.
Pyridoxine <=> Pyridoxal. Pyridoxine + Oxygen <=> Pyridoxal + Hydrogen peroxide (R01711, EC 1.4.3.5). Catalysed by pyridoxamine 5'-phosphate oxidase: 123771062.
L-Threonine <=> Glycine. L-Threonine <=> Glycine + Acetaldehyde (R00751, EC 4.1.2.48). Catalysed by threonine aldolase: 123750225.
(S)-Lactate <=> Pyruvate. (S)-Lactate + NAD+ <=> Pyruvate + NADH + H+ (R00703, EC 1.1.1.27). Catalysed by L-lactate dehydrogenase: Ldh (123764793).
epsilon-Caprolactone <=> 6-Hydroxyhexanoic acid. epsilon-Caprolactone + H2O <=> 6-Hydroxyhexanoic acid (R03751, EC 3.1.1.17). Catalysed by gluconolactonase: 123752442, 123771283.
6-Hydroxyhexanoic acid <=> Adipate semialdehyde. 6-Hydroxyhexanoic acid + NADP+ <=> Adipate semialdehyde + NADPH + H+ (R05231, EC 1.1.1.2). Catalysed by alcohol dehydrogenase (NADP+): 123747821, 123749832, 123758326, 123758327, 123768500.
meso-2,6-Diaminoheptanedioate <=> L-Lysine. meso-2,6-Diaminoheptanedioate <=> L-Lysine + CO2 (R00451, EC 4.1.1.20). Catalysed by diaminopimelate decarboxylase: 123746456.
3-Hydroxy-3-(4-methylpent-3-en-1-yl)glutaryl-CoA <=> 7-Methyl-3-oxo-6-octenoyl-CoA. 3-Hydroxy-3-(4-methylpent-3-en-1-yl)glutaryl-CoA <=> 7-Methyl-3-oxo-6-octenoyl-CoA + Acetate (R08090, EC 4.1.3.4). Catalysed by hydroxymethylglutaryl-CoA lyase: 138349570.
3-Hydroxy-5-methylhex-4-enoyl-CoA <=> 5-Methyl-3-oxo-4-hexenoyl-CoA. 3-Hydroxy-5-methylhex-4-enoyl-CoA + NAD+ <=> 5-Methyl-3-oxo-4-hexenoyl-CoA + NADH + H+ (R08094, EC 1.1.1.35). Catalysed by 3-hydroxyacyl-CoA dehydrogenase: 123759680.
O-Phospho-L-serine <=> 3-Phosphonooxypyruvate. O-Phospho-L-serine + 2-Oxoglutarate <=> 3-Phosphonooxypyruvate + L-Glutamate (R04173, EC 2.6.1.52). Catalysed by phosphoserine aminotransferase: 123746550.
Chloroacetaldehyde <=> Chloroacetic acid. Chloroacetaldehyde + NAD+ + H2O <=> Chloroacetic acid + NADH + H+ (R05286, EC 1.2.1.3). Catalysed by aldehyde dehydrogenase (NAD+): 123747085, 123755962, Aldh, 138358911.
trans-3-Chloro-2-propene-1-ol <=> trans-3-Chloroallyl aldehyde. trans-3-Chloro-2-propene-1-ol + NAD+ <=> trans-3-Chloroallyl aldehyde + NADH + H+ (R05233, EC 1.1.1.1). Catalysed by S-(hydroxymethyl)glutathione dehydrogenase / alcohol dehydrogenase: Fdh.
trans-3-Chloroallyl aldehyde <=> trans-3-Chloroacrylic acid. trans-3-Chloroallyl aldehyde + H2O <=> trans-3-Chloroacrylic acid + 2 H+ (R05237, EC 1.2.1.3). Catalysed by aldehyde dehydrogenase (NAD+): 123747085, 123755962, Aldh, 138358911.
cis-3-Chloro-2-propene-1-ol <=> cis-3-Chloroallyl aldehyde. cis-3-Chloro-2-propene-1-ol + NAD+ <=> cis-3-Chloroallyl aldehyde + NADH + H+ (R05234, EC 1.1.1.1). Catalysed by S-(hydroxymethyl)glutathione dehydrogenase / alcohol dehydrogenase: Fdh.
cis-3-Chloroallyl aldehyde <=> cis-3-Chloroacrylic acid. cis-3-Chloroallyl aldehyde + H2O <=> cis-3-Chloroacrylic acid + 2 H+ (R05238, EC 1.2.1.3). Catalysed by aldehyde dehydrogenase (NAD+): 123747085, 123755962, Aldh, 138358911.
Phenylacetaldehyde <=> Phenylacetic acid. Phenylacetaldehyde + NAD+ + H2O <=> Phenylacetic acid + NADH + H+ (R02536, EC 1.2.1.5). Catalysed by aldehyde dehydrogenase (NAD(P)+): Aldh-III.
Phenylacetaldehyde <=> Phenylacetic acid. Phenylacetaldehyde + NADP+ + H2O <=> Phenylacetic acid + NADPH + H+ (R02537, EC 1.2.1.5). Catalysed by aldehyde dehydrogenase (NAD(P)+): Aldh-III.
1-Hydroxymethylnaphthalene <=> 1-Naphthaldehyde. 1-Hydroxymethylnaphthalene + NAD+ <=> 1-Naphthaldehyde + NADH + H+ (R06917, EC 1.1.1.1). Catalysed by S-(hydroxymethyl)glutathione dehydrogenase / alcohol dehydrogenase: Fdh.
(2-Naphthyl)methanol <=> 2-Naphthaldehyde. (2-Naphthyl)methanol + NAD+ <=> 2-Naphthaldehyde + NADH + H+ (R06927, EC 1.1.1.1). Catalysed by S-(hydroxymethyl)glutathione dehydrogenase / alcohol dehydrogenase: Fdh.
L-Fuconate <=> 2-Dehydro-3-deoxy-L-fuconate. L-Fuconate <=> 2-Dehydro-3-deoxy-L-fuconate + H2O (R03688, EC 4.2.1.68). Catalysed by L-fuconate dehydratase: 123746144.

Other genes on the map
Amacr (123774753): alpha-methylacyl-CoA racemase [K01796; EC 5.1.99.4]
123745168: dihydrolipoamide dehydrogenase-binding protein of pyruvate dehydrogenase complex [K13997]

This pathway is Microbial metabolism in diverse environments - Procambarus clarkii (red swamp crayfish).
KEGG pathway pcla01120
Class: Pathway map

Modules complete in this genome
Pentose phosphate pathway, oxidative phase, glucose-6P => ribulose-5P (M00006)
Pentose phosphate pathway, non-oxidative phase, fructose-6P => ribose-5P (M00007)
